A KEGG organism pathway
Organism: Enterobacteriaceae bacterium bta3-1 (Prokaryotes > Bacteria > Enterobacteria > unclassified Enterobacteriaceae)
Derived from the reference map by orthology, which does not show that the pathway is active here.
Only part of this genome's gene assignments is listed here.

Reactions
* Succinate + Quinone => Fumarate + Hydroquinone. Quinone + Succinate <=> Hydroquinone + Fumarate (R02164, EC 1.3.5.1). Catalysed by succinate dehydrogenase flavoprotein subunit: F652_385; succinate dehydrogenase iron-sulfur subunit: F652_386; succinate dehydrogenase cytochrome b subunit: F652_383; succinate dehydrogenase membrane anchor subunit: F652_384; succinate dehydrogenase flavoprotein subunit: F652_3853; succinate dehydrogenase iron-sulfur subunit: F652_3852; succinate dehydrogenase subunit C: F652_3851; succinate dehydrogenase subunit D: F652_3850.
* Ubiquinone + NADH + H+ => Ubiquinol + NAD+. Ubiquinone + NADH + H+ + 4 H+ <=> Ubiquinol + NAD+ + 4 H+ (R11945, EC 7.1.1.2). Catalysed by NADH-quinone oxidoreductase subunit A: F652_1916; NADH-quinone oxidoreductase subunit B: F652_1915; NADH-quinone oxidoreductase subunit E: F652_1913; NADH-quinone oxidoreductase subunit F: F652_1912; NADH-quinone oxidoreductase subunit G: F652_1911; NADH-quinone oxidoreductase subunit H: F652_1910; NADH-quinone oxidoreductase subunit I: F652_1909; NADH-quinone oxidoreductase subunit J: F652_1908; NADH-quinone oxidoreductase subunit K: F652_1907; NADH-quinone oxidoreductase subunit L: F652_1906; NADH-quinone oxidoreductase subunit M: F652_1905; NADH-quinone oxidoreductase subunit N: F652_1904; NADH-quinone oxidoreductase subunit C/D: F652_1914.

Other genes on the map
* F652_393: cytochrome bd-I ubiquinol oxidase subunit X [K00424; EC 7.1.1.7]
* F652_3790: putative Cytochrome bd2, subunit I [K00425; EC 7.1.1.7]
* F652_392: Cytochrome d ubiquinol oxidase subunit II [K00426; EC 7.1.1.7]
* F652_2114: Polyphosphate kinase [K00937; EC 2.7.4.1]
* F652_3898: inorganic pyrophosphatase [K01507; EC 3.6.1.1]
* F652_3380: F-type H+-transporting ATPase subunit a [K02108]
* F652_3382: F-type H+-transporting ATPase subunit b [K02109]
* F652_3381: F-type H+-transporting ATPase subunit c [K02110]
* F652_3384: F-type H+/Na+-transporting ATPase subunit alpha [K02111; EC 7.1.2.2, 7.2.2.1]
* F652_3386: F-type H+/Na+-transporting ATPase subunit beta [K02112; EC 7.1.2.2, 7.2.2.1]
* F652_3383: F-type H+-transporting ATPase subunit delta [K02113]
* F652_3387: F-type H+-transporting ATPase subunit epsilon [K02114]
* F652_3385: F-type H+-transporting ATPase subunit gamma [K02115]
* F652_2272: heme o synthase [K02257; EC 2.5.1.141]
* F652_2268: cytochrome o ubiquinol oxidase subunit II [K02297; EC 7.1.1.3]
* F652_2269: cytochrome o ubiquinol oxidase subunit I [K02298; EC 7.1.1.3]
* F652_2270: cytochrome o ubiquinol oxidase subunit III [K02299]
* F652_2271: cytochrome o ubiquinol oxidase subunit IV [K02300]
* F652_1064: NADH:quinone reductase (non-electrogenic) [K03885; EC 1.6.5.9]

The pathway described above: Oxidative phosphorylation - Enterobacteriaceae bacterium bta3-1
KEGG pathway ebb00190
Class: Metabolism > Energy metabolism

Modules complete in this genome
* Fumarate reductase, prokaryotes (M00150)
* Cytochrome bd ubiquinol oxidase (M00153)
* NADH:quinone oxidoreductase, prokaryotes (M00144)
* Succinate dehydrogenase, prokaryotes (M00149)
* Cytochrome o ubiquinol oxidase (M00417)
* F-type ATPase, prokaryotes and chloroplasts (M00157)
